Miscellaneous in Pseudomonas aeruginosa DQ8
Subsystem of AGORA2 Pseudomonas aeruginosa DQ8, a genome-scale metabolic model of Pseudomonas aeruginosa DQ8, version 2.01. It holds 17 reactions and 49 genes.
Reactions are grouped by the subsystem they have in other AGORA2 strains.

- 2-Oxoaldehyde + H2O + NAD+ <=> 2-Oxocarboxylate + 2 H+ + NADH in the cytoplasm. 2-Oxoaldehyde:NAD+ 2-oxidoreductase, encoded by WP_019395667.1.
- Amide + H2O <=> R total + Ammonium in the cytoplasm. Amide hydrolase, encoded by WP_010793634.1 or B350_RS0104870 or WP_003100077.1 or B350_RS0126700 or B350_RS0125340 or B350_RS34900 or B350_RS0117825 or B350_RS0132275.
- 2,3-bisphosphonato-D-glycerate(5-) + ATP + H+ <=> ADP + Cyclic 2,3-bisphospho-D-glycerate + phosphate in the cytoplasm. cyclic 2,3-diphosphoglycerate synthase, encoded by B350_RS0102065 or WP_003098560.1.
- L-arginine + Glyceraldehyde 3-phosphate <=> H+ + L-N2-(2-Carboxyethyl)arginine + phosphate in the cytoplasm. D-Glyceraldehyde 3-phosphate phosphatase, encoded by B350_RS0120655 or WP_003094332.1.
- CO2 + H2O <=> H+ + Bicarbonate in the cytoplasm. Carboxylic Acid Dissociation (EC 4.2.1.1), encoded by B350_RS0101830 or WP_003095021.1 or B350_RS0100910 or B350_RS0100615 or WP_003111901.1 or WP_003083701.1 or WP_003119076.1. MetaNetX MNXR2856.
- Protein-L-Cysteine + Dna-Containing-6-O-Methylguanine <=> Protein-S-Methyl-L-Cysteine + Dna-Containing-Guanine in the cytoplasm. Methylated-DNA-[Protein]-Cysteine S-Methyltransferase (EC 2.1.1.63), encoded by B350_RS0133085 or WP_010793167.1. Rhea 24003; KEGG R04314.
- Peptide-2-[3-Carboxy-3-(Methylammonio)Propyl]-L-Histidine + S-Adenosyl-L-homocysteine + H+ <=> Peptide-2-(3-Carboxy-3-Aminopropyl)-L-Histidine + S-Adenosyl-L-methionine in the cytoplasm. S-Adenosyl-L-Methionine:2- (3-Carboxy-3-Aminopropyl)-L-Histidine Methyltransferase (EC 2.1.1.98), encoded by WP_003114049.1. Rhea 36422; KEGG R04481.
- 2-Hydroxymethylnaphthalene + NAD+ <=> 2-Naphthaldehyde + H+ + NADH in the cytoplasm. alcohol:NAD+ oxidoreductase, encoded by B350_RS0101960 or WP_003113628.1 or B350_RS0114100 or WP_003145457.1 or B350_RS0131660 or B350_RS0129315 or WP_019396072.1 or B350_RS0130615 or B350_RS0107530.
- 1-Hydroxymethylnaphthalene + NAD+ <=> 1-Naphthaldehyde + H+ + NADH in the cytoplasm. alcohol:NAD+ oxidoreductase, encoded by B350_RS0101960 or WP_003113628.1 or B350_RS0114100 or WP_003145457.1 or B350_RS0131660 or WP_019396072.1 or B350_RS0129315 or B350_RS0130615 or B350_RS0107530.
- H2O + Phosphate monoester <=> H+ + alcohol + phosphate in the cytoplasm. Orthophosphoric-monoester phosphohydrolase (alkaline optimum), encoded by WP_019396151.1.
- NAD+ + Peptide diphthamide <=> H+ + Nicotinamide + Peptide N-(ADP-D-ribosyl)diphthamide in the cytoplasm. NAD+:peptide-diphthamide N-(ADP-D-ribosyl)transferase, encoded by B350_RS0115735.
- Primary alcohol + NAD+ <=> Aldehyde + H+ + NADH in the cytoplasm. primary_alcohol:NAD+ oxidoreductase, encoded by B350_RS0101960 or B350_RS0114100 or WP_003113628.1 or B350_RS0131660 or WP_003145457.1 or B350_RS0130615 or B350_RS0107530 or WP_019396072.1 or B350_RS0129315.
- Aldehyde + H2O + O2 => R total + Hydrogen peroxide + H+ in the cytoplasm. Aldehyde:oxygen oxidoreductase, encoded by WP_019396809.1 or WP_014603034.1.
- [Acetyl-CoA carboxylase] phosphate + H2O <=> [Acetyl-CoA carboxylase] + H+ + phosphate in the cytoplasm. [Acetyl-CoA carboxylase] phosphate phosphohydrolase, encoded by WP_013721777.1 or WP_003105672.1 or WP_003109842.1.
- Hydrogen peroxide + methanol => formaldehyde + 2 H2O in the cytoplasm. Peroxidase (Multiple Substrates) (EC 1.11.1.21, 1.11.1.6, 1.11.1.7), encoded by WP_003094881.1 or WP_003139801.1 or B350_RS0105110 or B350_RS0128145 or B350_RS0122050 or B350_RS0111065 or WP_003103909.1 or WP_003099129.1 or WP_003102302.1 or WP_003092073.1. Rhea 30694; KEGG R00602; MetaNetX MNXR103159.
- Secondary alcohol + NAD+ <=> H+ + Ketone + NADH in the cytoplasm. Secondary_alcohol:NAD+ oxidoreductase, encoded by B350_RS0131660 or WP_003145457.1 or B350_RS0130615 or B350_RS0107530 or B350_RS0129315 or WP_019396072.1 or B350_RS0101960 or B350_RS0114100 or WP_003113628.1.
- Methylmalonate + Hydrogen peroxide + H+ <=> 2-methyl-3-oxopropanoate + H2O + O2 in the cytoplasm. (S)-Methylmalonate Semialdehyde:Oxygen Oxidoreductase Valine, Leucine And Isoleucine Degradation (EC 1.2.3.1), encoded by WP_014603034.1 or WP_019396809.1.